BC07_30 (blhansen/GEM_method_review): Fructose and mannose metabolism
Organism: an organism or community that the file does not name
3 reactions and 4 genes.
The model file names no subsystems; reactions are grouped by the subsystem or pathway that their identifiers have in BiGG, VMH, KEGG or MetaCyc, so a group may be only a fragment of its pathway.

1. ketohexokinase, EC 2.7.1.3
   ATP(4-) + D-fructose => ADP(3-) + keto-D-fructose 1-phosphate + H+  (cytoplasm)
   Genes: HGNC:6315

2. D-Fructose 1-phosphate D-glyceraldehyde-3-phosphate-lyase, EC 4.1.2.13
   keto-D-fructose 1-phosphate <=> glycerone phosphate(2-) + D-glyceraldehyde  (cytoplasm)
   Genes: HGNC:414 or HGNC:417 or HGNC:418

3. triokinase, EC 2.7.1.28
   ATP(4-) + D-glyceraldehyde => ADP(3-) + glyceraldehyde 3-phosphate(2-) + H+  (cytoplasm)